# Cardiolipin Biosynthesis CL(16:1(9Z)/22:5(7Z,10Z,13Z,16Z,19Z)/22:5(7Z,10Z,13Z,16Z,19Z)/22:5(7Z,10Z,13Z,16Z,19Z)) (SMP0027890, PW028767)

Organism: Homo sapiens
Category: Metabolic

## Summary
Cardiolipin (CL) is an important component of the inner mitochondrial membrane where it constitutes about 20% of the total lipid composition. It is essential for the optimal function of numerous enzymes that are involved in mitochondrial energy metabolism. (Wikipedia) Cardiolipin biosynthesis occurs mainly in the mitochondria, but there also exists an alternative synthesis route for CDP-diacylglycerol that takes place in the endoplasmic reticulum. This second route may supplement this pathway. All membrane-localized enzymes are coloured dark green in the image. First, dihydroxyacetone phosphate (or glycerone phosphate) from glycolysis is used by the cytosolic enzyme glycerol-3-phosphate dehydrogenase [NAD(+)] to synthesize sn-glycerol 3-phosphate. Second, the mitochondrial outer membrane enzyme glycerol-3-phosphate acyltransferase esterifies an acyl-group to the sn-1 position of sn-glycerol 3-phosphate to form 1-acyl-sn-glycerol 3-phosphate (lysophosphatidic acid or LPA). Third, the enzyme 1-acyl-sn-glycerol-3-phosphate acyltransferase converts LPA into phosphatidic acid (PA or 1,2-diacyl-sn-glycerol 3-phosphate) by esterifying an acyl-group to the sn-2 position of the glycerol backbone. PA is then transferred to the inner mitochondrial membrane to continue cardiolipin synthesis. Fourth, magnesium-dependent phosphatidate cytidylyltransferase catalyzes the conversion of PA into CDP-diacylglycerol. Fifth, CDP-diacylglycerol--glycerol-3-phosphate 3-phosphatidyltransferase synthesizes phosphatidylglycerophosphate (PGP). Sixth, phosphatidylglycerophosphatase and protein-tyrosine phosphatase dephosphorylates PGP to form phosphatidylglycerol (PG). Last, cardiolipin synthase catalyzes the synthesis of cardiolipin by transferring a phosphatidyl group from a second CDP-diacylglycerol to PG. It requires a divalent metal cation cofactor.

## Steps
1. NADH + Dihydroxyacetone phosphate + Hydrogen Ion => NAD + Glycerol 3-phosphate; catalysed by Glycerol-3-phosphate dehydrogenase [NAD(+)], cytoplasmic (GPD1)
2. Palmitoleyl-CoA + Glycerol 3-phosphate => Coenzyme A + LPA(16:1(9Z)/0:0); catalysed by Glycerol-3-phosphate acyltransferase 1, mitochondrial (GPAM)
3. Clupanodonoyl-CoA + LPA(16:1(9Z)/0:0) => Coenzyme A + PA(16:1(9Z)/22:5(7Z,10Z,13Z,16Z,19Z)); catalysed by 1-acyl-sn-glycerol-3-phosphate acyltransferase epsilon (AGPAT5)
4. PA(16:1(9Z)/22:5(7Z,10Z,13Z,16Z,19Z)) + Cytidine triphosphate => Pyrophosphate + CDP-DG(16:1(9Z)/22:5(7Z,10Z,13Z,16Z,19Z)); catalysed by Phosphatidate cytidylyltransferase 2 (CDS2); EC 2.7.7.41
5. Glycerol 3-phosphate + CDP-DG(16:1(9Z)/22:5(7Z,10Z,13Z,16Z,19Z)) => Cytidine monophosphate + PGP(16:1(9Z)/22:5(7Z,10Z,13Z,16Z,19Z)); catalysed by CDP-diacylglycerol--glycerol-3-phosphate 3-phosphatidyltransferase, mitochondrial (PGS1); EC 2.7.8.5
6. PGP(16:1(9Z)/22:5(7Z,10Z,13Z,16Z,19Z)) + Water => PG(16:1(9Z)/22:5(7Z,10Z,13Z,16Z,19Z)) + Phosphate; catalysed by Phosphatidylglycerophosphatase and protein-tyrosine phosphatase 1 (PTPMT1)
7. CDP-DG(22:5(7Z,10Z,13Z,16Z,19Z)/22:5(7Z,10Z,13Z,16Z,19Z)) + PG(16:1(9Z)/22:5(7Z,10Z,13Z,16Z,19Z)) => Cytidine monophosphate + CL(16:1(9Z)/22:5(7Z,10Z,13Z,16Z,19Z)/22:5(7Z,10Z,13Z,16Z,19Z)/22:5(7Z,10Z,13Z,16Z,19Z)); catalysed by Cardiolipin synthase (CRLS1)

## Linked pathways
Glycolysis via Dihydroxyacetone phosphate

## Proteins
Phosphatidate cytidylyltransferase 2 (CDS2, O95674); Cardiolipin synthase (CRLS1, Q9UJA2); CDP-diacylglycerol--glycerol-3-phosphate 3-phosphatidyltransferase, mitochondrial (PGS1, Q32NB8); Glycerol-3-phosphate acyltransferase 1, mitochondrial (GPAM, Q9HCL2); Glycerol-3-phosphate dehydrogenase [NAD(+)], cytoplasmic (GPD1, P21695); Phosphatidylglycerophosphatase and protein-tyrosine phosphatase 1 (PTPMT1, Q8WUK0); 1-acyl-sn-glycerol-3-phosphate acyltransferase epsilon (AGPAT5, Q9NUQ2)

## Metabolites
CDP-DG(16:1(9Z)/22:5(7Z,10Z,13Z,16Z,19Z)); CDP-DG(22:5(7Z,10Z,13Z,16Z,19Z)/22:5(7Z,10Z,13Z,16Z,19Z)); CL(16:1(9Z)/22:5(7Z,10Z,13Z,16Z,19Z)/22:5(7Z,10Z,13Z,16Z,19Z)/22:5(7Z,10Z,13Z,16Z,19Z)); Clupanodonoyl-CoA; Coenzyme A; Cytidine monophosphate; Cytidine triphosphate; Dihydroxyacetone phosphate; Glycerol 3-phosphate; Hydrogen Ion; LPA(16:1(9Z)/0:0); NAD; NADH; PA(16:1(9Z)/22:5(7Z,10Z,13Z,16Z,19Z)); PG(16:1(9Z)/22:5(7Z,10Z,13Z,16Z,19Z)); PGP(16:1(9Z)/22:5(7Z,10Z,13Z,16Z,19Z)); Palmitoleyl-CoA; Phosphate; Pyrophosphate; Water

## References
PMID 16678169, PMID 21173190, PMID 22409430, PMID 18238778, PMID 16460752, PMID 24549054, PMID 7772607, PMID 14702039, PMID 17974005